Reactions with no subsystem in Saccharomyces cerevisiae S288C (part 50 of 132)
Subsystem of modelSCE_HSA (edkerk/pcSecYeastSpecies), a genome-scale metabolic model of Saccharomyces cerevisiae S288C. It holds 21267 reactions and 874 genes.

9875. r_YBR092C_SP_degradation
   22 H2O + 22 ATP + YBR092C_sp → 22 H+ + 22 phosphate + L-methionine + 4 L-alanine + 22 ADP + L-asparagine + 2 L-serine + L-tyrosine + 2 L-leucine + L-lysine + L-phenylalanine + 4 L-valine  (cytoplasm)

9876. r_YBR093C_SP_degradation
   22 H2O + 22 ATP + YBR093C_sp → 22 H+ + 22 phosphate + L-methionine + 4 L-alanine + 22 ADP + L-asparagine + 3 L-serine + L-isoleucine + L-tyrosine + 2 L-leucine + L-lysine + L-phenylalanine + 2 L-valine  (cytoplasm)

9877. r_YBR110W_SP_degradation
   27 H2O + 27 ATP + YBR110W_sp → 27 H+ + 27 phosphate + L-glutamate + L-methionine + L-alanine + 27 ADP + L-arginine + L-serine + 4 L-isoleucine + 2 L-proline + L-tryptophan + L-tyrosine + 7 L-leucine + L-phenylalanine  (cytoplasm)

9878. r_YBR111C_subunit_degradation
   300 H2O + 300 ATP + YBR111C_subunit → 300 H+ + 300 phosphate + 19 L-glutamate + 7 L-methionine + 10 L-alanine + 10 L-glutamine + 300 ADP + 16 L-aspartate + 16 L-glycine + 12 L-arginine + 9 L-asparagine + 12 L-serine + 4 L-cysteine + 3 L-histidine + 18 L-isoleucine + 11 L-proline + 13 L-threonine + 2 L-tryptophan + 5 L-tyrosine + 19 L-leucine + 21 L-lysine + 8 L-phenylalanine + 17 L-valine  (cytoplasm)

9879. r_YBR117C_subunit_degradation
   885 H2O + 885 ATP + YBR117C_subunit → 885 H+ + 885 phosphate + 41 L-glutamate + 13 L-methionine + 53 L-alanine + 27 L-glutamine + 885 ADP + 41 L-aspartate + 61 L-glycine + 28 L-arginine + 26 L-asparagine + 59 L-serine + 3 L-cysteine + 18 L-histidine + 35 L-isoleucine + 34 L-proline + 34 L-threonine + 9 L-tryptophan + 29 L-tyrosine + 57 L-leucine + 40 L-lysine + 30 L-phenylalanine + 44 L-valine  (cytoplasm)

9880. r_YBR145W_subunit_degradation
   456 H2O + 456 ATP + YBR145W_subunit → 456 H+ + 456 phosphate + 22 L-glutamate + 6 L-methionine + 31 L-alanine + 10 L-glutamine + 456 ADP + 15 L-aspartate + 40 L-glycine + 9 L-arginine + 14 L-asparagine + 19 L-serine + 10 L-cysteine + 10 L-histidine + 26 L-isoleucine + 16 L-proline + 15 L-threonine + 5 L-tryptophan + 12 L-tyrosine + 21 L-leucine + 22 L-lysine + 13 L-phenylalanine + 36 L-valine  (cytoplasm)

9881. r_YBR147W_subunit_degradation
   384 H2O + 384 ATP + YBR147W_subunit → 384 H+ + 384 phosphate + 16 L-glutamate + 9 L-methionine + 16 L-alanine + 11 L-glutamine + 384 ADP + 10 L-aspartate + 16 L-glycine + 7 L-arginine + 16 L-asparagine + 23 L-serine + 6 L-cysteine + L-histidine + 33 L-isoleucine + 14 L-proline + 7 L-threonine + 5 L-tryptophan + 12 L-tyrosine + 42 L-leucine + 16 L-lysine + 19 L-phenylalanine + 18 L-valine  (cytoplasm)

9882. r_YBR159W_SP_degradation
   27 H2O + 27 ATP + YBR159W_sp → 27 H+ + 27 phosphate + 2 L-glutamate + 2 L-methionine + L-alanine + 3 L-glutamine + 27 ADP + 2 L-glycine + 2 L-arginine + L-asparagine + L-cysteine + L-isoleucine + L-threonine + 3 L-leucine + 2 L-phenylalanine  (cytoplasm)

9883. r_YBR161W_SP_degradation
   27 H2O + 27 ATP + YBR161W_sp → 27 H+ + 27 phosphate + L-glutamate + L-methionine + 2 L-alanine + 27 ADP + L-asparagine + L-serine + L-histidine + 7 L-isoleucine + 4 L-leucine + 3 L-lysine  (cytoplasm)

9884. r_YBR176W_subunit_degradation
   405 H2O + 405 ATP + YBR176W_subunit → 405 H+ + 405 phosphate + 15 L-glutamate + 15 L-methionine + 16 L-alanine + 13 L-glutamine + 405 ADP + 15 L-aspartate + 23 L-glycine + 7 L-arginine + 12 L-asparagine + 29 L-serine + 7 L-cysteine + 5 L-histidine + 21 L-isoleucine + 8 L-proline + 24 L-threonine + 3 L-tryptophan + 10 L-tyrosine + 26 L-leucine + 26 L-lysine + 13 L-phenylalanine + 25 L-valine  (cytoplasm)

9885. r_YBR180W_subunit_degradation
   743 H2O + 743 ATP + YBR180W_subunit → 743 H+ + 743 phosphate + 20 L-glutamate + 17 L-methionine + 43 L-alanine + 15 L-glutamine + 743 ADP + 20 L-aspartate + 44 L-glycine + 21 L-arginine + 23 L-asparagine + 50 L-serine + 8 L-cysteine + 12 L-histidine + 49 L-isoleucine + 30 L-proline + 30 L-threonine + 10 L-tryptophan + 20 L-tyrosine + 59 L-leucine + 28 L-lysine + 41 L-phenylalanine + 33 L-valine  (cytoplasm)

9886. r_YBR192W_subunit_degradation
   490 H2O + 490 ATP + YBR192W_subunit → 490 H+ + 490 phosphate + 25 L-glutamate + 10 L-methionine + 26 L-alanine + 15 L-glutamine + 490 ADP + 7 L-aspartate + 32 L-glycine + 16 L-arginine + 15 L-asparagine + 29 L-serine + 3 L-cysteine + 6 L-histidine + 27 L-isoleucine + 15 L-proline + 27 L-threonine + 8 L-tryptophan + 15 L-tyrosine + 29 L-leucine + 34 L-lysine + 15 L-phenylalanine + 24 L-valine  (cytoplasm)

9887. r_YBR199W_SP_degradation
   27 H2O + 27 ATP + YBR199W_sp → 27 H+ + 27 phosphate + L-methionine + 27 ADP + 2 L-arginine + 3 L-serine + 5 L-isoleucine + L-proline + 4 L-leucine + 2 L-lysine + L-phenylalanine + 2 L-valine  (cytoplasm)

9888. r_YBR204C_subunit_degradation
   487 H2O + 487 ATP + YBR204C_subunit → 487 H+ + 487 phosphate + 25 L-glutamate + 7 L-methionine + 18 L-alanine + 18 L-glutamine + 487 ADP + 24 L-aspartate + 18 L-glycine + 14 L-arginine + 22 L-asparagine + 19 L-serine + 9 L-cysteine + 10 L-histidine + 23 L-isoleucine + 15 L-proline + 14 L-threonine + 8 L-tryptophan + 10 L-tyrosine + 40 L-leucine + 30 L-lysine + 23 L-phenylalanine + 29 L-valine  (cytoplasm)

9889. r_YBR221C_subunit_degradation
   475 H2O + 475 ATP + YBR221C_subunit → 475 H+ + 475 phosphate + 30 L-glutamate + 9 L-methionine + 40 L-alanine + 10 L-glutamine + 475 ADP + 17 L-aspartate + 23 L-glycine + 19 L-arginine + 11 L-asparagine + 27 L-serine + L-cysteine + 4 L-histidine + 20 L-isoleucine + 20 L-proline + 23 L-threonine + L-tryptophan + 12 L-tyrosine + 28 L-leucine + 19 L-lysine + 20 L-phenylalanine + 33 L-valine  (cytoplasm)

9890. r_YBR229C_SP_degradation
   28 H2O + 28 ATP + YBR229C_sp → 28 H+ + 28 phosphate + L-methionine + 2 L-alanine + L-glutamine + 28 ADP + L-serine + L-cysteine + L-histidine + 2 L-threonine + L-tryptophan + 4 L-leucine + L-lysine + 4 L-phenylalanine + 3 L-valine  (cytoplasm)

9891. r_YBR241C_SP_degradation
   27 H2O + 27 ATP + YBR241C_sp → 27 H+ + 27 phosphate + 3 L-glutamate + 2 L-methionine + L-alanine + 27 ADP + 2 L-glycine + 2 L-arginine + L-asparagine + L-serine + L-isoleucine + 2 L-proline + 3 L-threonine + 2 L-leucine + L-lysine  (cytoplasm)

9892. r_YBR243C_SP_degradation
   27 H2O + 27 ATP + YBR243C_sp → 27 H+ + 27 phosphate + L-methionine + L-alanine + L-glutamine + 27 ADP + L-glycine + L-arginine + L-asparagine + 2 L-serine + L-cysteine + 2 L-isoleucine + L-threonine + 2 L-tyrosine + 5 L-leucine + L-lysine + L-phenylalanine  (cytoplasm)

9893. r_YBR244W_subunit_degradation
   210 H2O + 210 ATP + YBR244W_subunit → 210 H+ + 210 phosphate + 10 L-glutamate + 3 L-methionine + 3 L-alanine + 11 L-glutamine + 210 ADP + 9 L-aspartate + 13 L-glycine + L-arginine + 8 L-asparagine + 14 L-serine + 4 L-cysteine + 7 L-isoleucine + 5 L-proline + 6 L-threonine + L-tryptophan + 7 L-tyrosine + 15 L-leucine + 22 L-lysine + 13 L-phenylalanine + 11 L-valine  (cytoplasm)

9894. r_YBR249C_subunit_degradation
   481 H2O + 481 ATP + YBR249C_subunit → 481 H+ + 481 phosphate + 22 L-glutamate + 9 L-methionine + 37 L-alanine + 14 L-glutamine + 481 ADP + 20 L-aspartate + 35 L-glycine + 17 L-arginine + 24 L-asparagine + 21 L-serine + 5 L-cysteine + 8 L-histidine + 25 L-isoleucine + 15 L-proline + 22 L-threonine + 2 L-tryptophan + 7 L-tyrosine + 31 L-leucine + 23 L-lysine + 9 L-phenylalanine + 25 L-valine  (cytoplasm)

9895. r_YBR252W_subunit_degradation
   191 H2O + 191 ATP + YBR252W_subunit → 191 H+ + 191 phosphate + 4 L-glutamate + 4 L-methionine + 16 L-alanine + 7 L-glutamine + 191 ADP + 11 L-aspartate + 17 L-glycine + 7 L-arginine + 3 L-asparagine + 12 L-serine + L-histidine + 11 L-isoleucine + 4 L-proline + 12 L-threonine + 4 L-tyrosine + 7 L-leucine + 8 L-lysine + 4 L-phenylalanine + 16 L-valine  (cytoplasm)

9896. r_YBR263W_subunit_degradation
   637 H2O + 637 ATP + YBR263W_subunit → 637 H+ + 637 phosphate + 28 L-glutamate + 15 L-methionine + 39 L-alanine + 19 L-glutamine + 637 ADP + 21 L-aspartate + 43 L-glycine + 20 L-arginine + 18 L-asparagine + 43 L-serine + 4 L-cysteine + 14 L-histidine + 29 L-isoleucine + 25 L-proline + 25 L-threonine + 3 L-tryptophan + 19 L-tyrosine + 44 L-leucine + 35 L-lysine + 18 L-phenylalanine + 29 L-valine  (cytoplasm)

9897. r_YBR291C_subunit_degradation
   388 H2O + 388 ATP + YBR291C_subunit → 388 H+ + 388 phosphate + 9 L-glutamate + 8 L-methionine + 27 L-alanine + 7 L-glutamine + 388 ADP + 14 L-aspartate + 28 L-glycine + 14 L-arginine + 8 L-asparagine + 26 L-serine + 4 L-cysteine + 2 L-histidine + 18 L-isoleucine + 11 L-proline + 25 L-threonine + L-tryptophan + 11 L-tyrosine + 30 L-leucine + 23 L-lysine + 14 L-phenylalanine + 20 L-valine  (cytoplasm)

9898. r_YBR293W_SP_degradation
   27 H2O + 27 ATP + YBR293W_sp → 27 H+ + 27 phosphate + L-methionine + L-alanine + L-glutamine + 27 ADP + L-asparagine + 4 L-serine + 3 L-isoleucine + L-proline + 4 L-threonine + L-tryptophan + L-tyrosine + 2 L-leucine + L-phenylalanine  (cytoplasm)

9899. r_YBR296C_SP_degradation
   27 H2O + 27 ATP + YBR296C_sp → 27 H+ + 27 phosphate + 2 L-methionine + 5 L-alanine + L-glutamine + 27 ADP + 2 L-aspartate + L-histidine + 2 L-isoleucine + L-tyrosine + 3 L-leucine + 4 L-phenylalanine  (cytoplasm)

9900. r_YCL004W_subunit_degradation
   677 H2O + 677 ATP + YCL004W_subunit → 677 H+ + 677 phosphate + 19 L-glutamate + 6 L-methionine + 29 L-alanine + 24 L-glutamine + 677 ADP + 22 L-aspartate + 24 L-glycine + 26 L-arginine + 32 L-asparagine + 49 L-serine + 5 L-cysteine + 8 L-histidine + 33 L-isoleucine + 26 L-proline + 34 L-threonine + 7 L-tryptophan + 25 L-tyrosine + 64 L-leucine + 42 L-lysine + 26 L-phenylalanine + 21 L-valine  (cytoplasm)

9901. r_YCL005W_A_SP_degradation
   27 H2O + 27 ATP + YCL005W_A_sp → 27 H+ + 27 phosphate + 2 L-methionine + L-alanine + 27 ADP + L-glycine + 4 L-serine + L-isoleucine + L-threonine + L-tyrosine + L-leucine + 3 L-phenylalanine + 6 L-valine  (cytoplasm)

9902. r_YCL009C_subunit_degradation
   401 H2O + 401 ATP + YCL009C_subunit → 401 H+ + 401 phosphate + 23 L-glutamate + 8 L-methionine + 25 L-alanine + 12 L-glutamine + 401 ADP + 13 L-aspartate + 13 L-glycine + 21 L-arginine + 13 L-asparagine + 31 L-serine + 6 L-cysteine + 10 L-histidine + 16 L-isoleucine + 17 L-proline + 20 L-threonine + L-tryptophan + 5 L-tyrosine + 34 L-leucine + 10 L-lysine + 6 L-phenylalanine + 26 L-valine  (cytoplasm)

9903. r_YCL017C_subunit_degradation
   646 H2O + 646 ATP + YCL017C_subunit → 646 H+ + 646 phosphate + 29 L-glutamate + 14 L-methionine + 50 L-alanine + 11 L-glutamine + 646 ADP + 26 L-aspartate + 35 L-glycine + 29 L-arginine + 20 L-asparagine + 40 L-serine + 6 L-cysteine + 16 L-histidine + 29 L-isoleucine + 21 L-proline + 33 L-threonine + 3 L-tryptophan + 17 L-tyrosine + 42 L-leucine + 29 L-lysine + 15 L-phenylalanine + 33 L-valine  (cytoplasm)

9904. r_YCL043C_SP_degradation
   36 H2O + 36 ATP + YCL043C_sp → 36 H+ + 36 phosphate + L-glutamate + L-methionine + 6 L-alanine + 2 L-glutamine + 36 ADP + L-glycine + 6 L-serine + L-tryptophan + 4 L-leucine + L-lysine + 2 L-phenylalanine + 3 L-valine  (cytoplasm)

9905. r_YCL047C_subunit_degradation
   335 H2O + 335 ATP + YCL047C_subunit → 335 H+ + 335 phosphate + 14 L-glutamate + 7 L-methionine + 12 L-alanine + 13 L-glutamine + 335 ADP + 16 L-aspartate + 10 L-glycine + 10 L-arginine + 11 L-asparagine + 21 L-serine + 6 L-cysteine + 8 L-histidine + 14 L-isoleucine + 12 L-proline + 7 L-threonine + L-tryptophan + 9 L-tyrosine + 34 L-leucine + 22 L-lysine + 17 L-phenylalanine + 15 L-valine  (cytoplasm)

9906. r_YCL050C_subunit_degradation
   417 H2O + 417 ATP + YCL050C_subunit → 417 H+ + 417 phosphate + 29 L-glutamate + 11 L-methionine + 14 L-alanine + 11 L-glutamine + 417 ADP + 19 L-aspartate + 14 L-glycine + 5 L-arginine + 18 L-asparagine + 21 L-serine + 6 L-cysteine + 8 L-histidine + 17 L-isoleucine + 23 L-proline + 23 L-threonine + 2 L-tryptophan + 11 L-tyrosine + 36 L-leucine + 26 L-lysine + 17 L-phenylalanine + 11 L-valine  (cytoplasm)

9907. r_YCL052C_SP_degradation
   27 H2O + 27 ATP + YCL052C_sp → 27 H+ + 27 phosphate + L-glutamate + 2 L-methionine + L-alanine + 27 ADP + L-aspartate + L-glycine + 2 L-arginine + 2 L-asparagine + 2 L-histidine + L-isoleucine + L-proline + 2 L-threonine + L-tyrosine + L-leucine + 3 L-valine  (cytoplasm)

9908. r_YCL064C_subunit_degradation
   468 H2O + 468 ATP + YCL064C_subunit → 468 H+ + 468 phosphate + 16 L-glutamate + 8 L-methionine + 27 L-alanine + 15 L-glutamine + 468 ADP + 17 L-aspartate + 28 L-glycine + 12 L-arginine + 20 L-asparagine + 27 L-serine + 8 L-cysteine + 6 L-histidine + 35 L-isoleucine + 14 L-proline + 20 L-threonine + 2 L-tryptophan + 10 L-tyrosine + 23 L-leucine + 29 L-lysine + 15 L-phenylalanine + 29 L-valine  (cytoplasm)

9909. r_YCL069W_SP_degradation
   27 H2O + 27 ATP + YCL069W_sp → 27 H+ + 27 phosphate + 2 L-methionine + L-alanine + L-glutamine + 27 ADP + 4 L-glycine + L-arginine + L-asparagine + 2 L-serine + L-isoleucine + L-threonine + 3 L-leucine + 4 L-valine  (cytoplasm)

9910. r_YCR011C_SP_degradation
   32 H2O + 32 ATP + YCR011C_sp → 32 H+ + 32 phosphate + L-methionine + L-alanine + 32 ADP + L-glycine + 2 L-arginine + 5 L-serine + L-cysteine + L-histidine + L-isoleucine + 3 L-tyrosine + 6 L-leucine + L-phenylalanine + 2 L-valine  (cytoplasm)

9911. r_YCR024C_subunit_degradation
   639 H2O + 639 ATP + YCR024C_subunit → 639 H+ + 639 phosphate + 33 L-glutamate + 9 L-methionine + 17 L-alanine + 23 L-glutamine + 639 ADP + 18 L-aspartate + 24 L-glycine + 23 L-arginine + 24 L-asparagine + 44 L-serine + 8 L-cysteine + 14 L-histidine + 31 L-isoleucine + 25 L-proline + 35 L-threonine + 8 L-tryptophan + 20 L-tyrosine + 51 L-leucine + 34 L-lysine + 30 L-phenylalanine + 22 L-valine  (cytoplasm)

9912. r_YCR024C_A_SP_degradation
   27 H2O + 27 ATP + YCR024C_A_sp → 27 H+ + 27 phosphate + L-methionine + 2 L-alanine + 27 ADP + 3 L-glycine + L-cysteine + 4 L-isoleucine + L-proline + L-threonine + 4 L-leucine + L-phenylalanine + 3 L-valine  (cytoplasm)

9913. r_YCR028C_SP_degradation
   27 H2O + 27 ATP + YCR028C_sp → 27 H+ + 27 phosphate + 4 L-glutamate + 2 L-methionine + L-glutamine + 27 ADP + L-arginine + 5 L-serine + L-histidine + L-isoleucine + L-threonine + 3 L-lysine + 2 L-valine  (cytoplasm)

9914. r_YCR053W_subunit_degradation
   668 H2O + 668 ATP + YCR053W_subunit → 668 H+ + 668 phosphate + 36 L-glutamate + 8 L-methionine + 41 L-alanine + 19 L-glutamine + 668 ADP + 32 L-aspartate + 28 L-glycine + 16 L-arginine + 29 L-asparagine + 40 L-serine + 2 L-cysteine + 6 L-histidine + 36 L-isoleucine + 19 L-proline + 31 L-threonine + 4 L-tryptophan + 18 L-tyrosine + 46 L-leucine + 43 L-lysine + 30 L-phenylalanine + 31 L-valine  (cytoplasm)

9915. r_YCR068W_SP_degradation
   27 H2O + 27 ATP + YCR068W_sp → 27 H+ + 27 phosphate + L-methionine + L-alanine + 27 ADP + L-glycine + 2 L-arginine + 3 L-serine + L-cysteine + 2 L-histidine + L-isoleucine + 2 L-proline + 4 L-leucine + 2 L-lysine + L-phenylalanine  (cytoplasm)

9916. r_YDL004W_subunit_degradation
   208 H2O + 208 ATP + YDL004W_subunit → 208 H+ + 208 phosphate + 14 L-glutamate + 3 L-methionine + 20 L-alanine + 8 L-glutamine + 208 ADP + 2 L-aspartate + 9 L-glycine + 5 L-arginine + 8 L-asparagine + 20 L-serine + L-cysteine + 2 L-histidine + 7 L-isoleucine + 6 L-proline + 5 L-threonine + 2 L-tyrosine + 17 L-leucine + 10 L-lysine + 7 L-phenylalanine + 15 L-valine  (cytoplasm)

9917. r_YDL024C_SP_degradation
   26 H2O + 26 ATP + YDL024C_sp → 26 H+ + 26 phosphate + L-methionine + 2 L-alanine + 26 ADP + L-glycine + 2 L-serine + L-cysteine + 2 L-isoleucine + L-proline + 4 L-leucine + 2 L-lysine + L-phenylalanine + 3 L-valine  (cytoplasm)

9918. r_YDL042C_subunit_degradation
   730 H2O + 730 ATP + YDL042C_subunit → 730 H+ + 730 phosphate + 26 L-glutamate + 14 L-methionine + 29 L-alanine + 17 L-glutamine + 730 ADP + 34 L-aspartate + 27 L-glycine + 19 L-arginine + 35 L-asparagine + 42 L-serine + 11 L-cysteine + 17 L-histidine + 41 L-isoleucine + 35 L-proline + 30 L-threonine + 3 L-tryptophan + 22 L-tyrosine + 53 L-leucine + 49 L-lysine + 22 L-phenylalanine + 37 L-valine  (cytoplasm)

9919. r_YDL052C_SP_degradation
   27 H2O + 27 ATP + YDL052C_sp → 27 H+ + 27 phosphate + L-methionine + 2 L-alanine + 27 ADP + L-glycine + 2 L-arginine + 2 L-serine + L-isoleucine + 2 L-tyrosine + 5 L-leucine + L-phenylalanine + 4 L-valine  (cytoplasm)

9920. r_YDL066W_subunit_degradation
   556 H2O + 556 ATP + YDL066W_subunit → 556 H+ + 556 phosphate + 27 L-glutamate + 12 L-methionine + 30 L-alanine + 15 L-glutamine + 556 ADP + 28 L-aspartate + 28 L-glycine + 20 L-arginine + 13 L-asparagine + 29 L-serine + 3 L-cysteine + 8 L-histidine + 34 L-isoleucine + 16 L-proline + 29 L-threonine + 4 L-tryptophan + 17 L-tyrosine + 37 L-leucine + 41 L-lysine + 16 L-phenylalanine + 22 L-valine  (cytoplasm)

9921. r_YDL067C_subunit_degradation
   76 H2O + 76 ATP + YDL067C_subunit → 76 H+ + 76 phosphate + 4 L-glutamate + 5 L-methionine + 4 L-alanine + L-glutamine + 76 ADP + 2 L-aspartate + 5 L-glycine + 4 L-arginine + 2 L-asparagine + 2 L-serine + L-histidine + 6 L-isoleucine + L-proline + 3 L-threonine + 3 L-tryptophan + 2 L-tyrosine + 3 L-leucine + 6 L-lysine + 3 L-phenylalanine + 3 L-valine  (cytoplasm)

9922. r_YDL078C_subunit_degradation
   445 H2O + 445 ATP + YDL078C_subunit → 445 H+ + 445 phosphate + 20 L-glutamate + 8 L-methionine + 23 L-alanine + 11 L-glutamine + 445 ADP + 15 L-aspartate + 28 L-glycine + 11 L-arginine + 17 L-asparagine + 28 L-serine + L-cysteine + 6 L-histidine + 23 L-isoleucine + 15 L-proline + 16 L-threonine + 7 L-tyrosine + 38 L-leucine + 31 L-lysine + 13 L-phenylalanine + 33 L-valine  (cytoplasm)

9923. r_YDL080C_subunit_degradation
   791 H2O + 791 ATP + YDL080C_subunit → 791 H+ + 791 phosphate + 34 L-glutamate + 16 L-methionine + 36 L-alanine + 29 L-glutamine + 791 ADP + 27 L-aspartate + 38 L-glycine + 22 L-arginine + 36 L-asparagine + 42 L-serine + 11 L-cysteine + 13 L-histidine + 43 L-isoleucine + 33 L-proline + 37 L-threonine + 9 L-tryptophan + 23 L-tyrosine + 59 L-leucine + 31 L-lysine + 29 L-phenylalanine + 42 L-valine  (cytoplasm)

9924. r_YDL085W_subunit_degradation
   708 H2O + 708 ATP + YDL085W_subunit → 708 H+ + 708 phosphate + 35 L-glutamate + 18 L-methionine + 35 L-alanine + 20 L-glutamine + 708 ADP + 26 L-aspartate + 31 L-glycine + 23 L-arginine + 22 L-asparagine + 38 L-serine + 2 L-cysteine + 7 L-histidine + 32 L-isoleucine + 24 L-proline + 38 L-threonine + 7 L-tryptophan + 22 L-tyrosine + 58 L-leucine + 43 L-lysine + 27 L-phenylalanine + 38 L-valine  (cytoplasm)

9925. r_YDL120W_subunit_degradation
   226 H2O + 226 ATP + YDL120W_subunit → 226 H+ + 226 phosphate + 15 L-glutamate + 5 L-methionine + 11 L-alanine + 6 L-glutamine + 226 ADP + 9 L-aspartate + 9 L-glycine + 9 L-arginine + 9 L-asparagine + 14 L-serine + 2 L-cysteine + 5 L-histidine + 8 L-isoleucine + 10 L-proline + 9 L-threonine + 2 L-tryptophan + 4 L-tyrosine + 19 L-leucine + 10 L-lysine + 5 L-phenylalanine + 14 L-valine  (cytoplasm)

9926. r_YDL131W_subunit_degradation
   572 H2O + 572 ATP + YDL131W_subunit → 572 H+ + 572 phosphate + 24 L-glutamate + 7 L-methionine + 35 L-alanine + 8 L-glutamine + 572 ADP + 37 L-aspartate + 27 L-glycine + 20 L-arginine + 27 L-asparagine + 27 L-serine + 8 L-cysteine + 12 L-histidine + 38 L-isoleucine + 15 L-proline + 26 L-threonine + L-tryptophan + 12 L-tyrosine + 32 L-leucine + 33 L-lysine + 17 L-phenylalanine + 35 L-valine  (cytoplasm)

9927. r_YDL142C_subunit_degradation
   367 H2O + 367 ATP + YDL142C_subunit → 367 H+ + 367 phosphate + 9 L-glutamate + 7 L-methionine + 18 L-alanine + 7 L-glutamine + 367 ADP + 10 L-aspartate + 15 L-glycine + 16 L-arginine + 11 L-asparagine + 21 L-serine + 3 L-cysteine + 2 L-histidine + 24 L-isoleucine + 16 L-proline + 22 L-threonine + 3 L-tryptophan + 15 L-tyrosine + 38 L-leucine + 18 L-lysine + 15 L-phenylalanine + 14 L-valine  (cytoplasm)

9928. r_YDL171C_subunit_degradation
   2788 H2O + 2788 ATP + YDL171C_subunit → 2788 H+ + 2788 phosphate + 138 L-glutamate + 45 L-methionine + 152 L-alanine + 64 L-glutamine + 2788 ADP + 139 L-aspartate + 164 L-glycine + 102 L-arginine + 112 L-asparagine + 137 L-serine + 38 L-cysteine + 48 L-histidine + 144 L-isoleucine + 89 L-proline + 114 L-threonine + 25 L-tryptophan + 64 L-tyrosine + 207 L-leucine + 152 L-lysine + 73 L-phenylalanine + 139 L-valine  (cytoplasm)

9929. r_YDL174C_subunit_degradation
   763 H2O + 763 ATP + YDL174C_subunit → 763 H+ + 763 phosphate + 34 L-glutamate + 16 L-methionine + 39 L-alanine + 12 L-glutamine + 763 ADP + 45 L-aspartate + 36 L-glycine + 24 L-arginine + 30 L-asparagine + 41 L-serine + 12 L-cysteine + 16 L-histidine + 35 L-isoleucine + 28 L-proline + 38 L-threonine + 7 L-tryptophan + 15 L-tyrosine + 50 L-leucine + 50 L-lysine + 19 L-phenylalanine + 41 L-valine  (cytoplasm)

9930. r_YDL178W_subunit_degradation
   689 H2O + 689 ATP + YDL178W_subunit → 689 H+ + 689 phosphate + 39 L-glutamate + 14 L-methionine + 26 L-alanine + 15 L-glutamine + 689 ADP + 29 L-aspartate + 42 L-glycine + 20 L-arginine + 32 L-asparagine + 46 L-serine + 3 L-cysteine + 11 L-histidine + 27 L-isoleucine + 20 L-proline + 17 L-threonine + 3 L-tryptophan + 27 L-tyrosine + 55 L-leucine + 39 L-lysine + 20 L-phenylalanine + 46 L-valine  (cytoplasm)

9931. r_YDL198C_subunit_degradation
   390 H2O + 390 ATP + YDL198C_subunit → 390 H+ + 390 phosphate + 11 L-glutamate + 5 L-methionine + 23 L-alanine + 9 L-glutamine + 390 ADP + 11 L-aspartate + 28 L-glycine + 16 L-arginine + 16 L-asparagine + 23 L-serine + L-cysteine + 5 L-histidine + 19 L-isoleucine + 13 L-proline + 15 L-threonine + 3 L-tryptophan + 8 L-tyrosine + 35 L-leucine + 25 L-lysine + 22 L-phenylalanine + 13 L-valine  (cytoplasm)

9932. r_YDL205C_subunit_degradation
   425 H2O + 425 ATP + YDL205C_subunit → 425 H+ + 425 phosphate + 25 L-glutamate + 13 L-methionine + 16 L-alanine + 10 L-glutamine + 425 ADP + 25 L-aspartate + 25 L-glycine + 15 L-arginine + 7 L-asparagine + 18 L-serine + 8 L-cysteine + 8 L-histidine + 25 L-isoleucine + 13 L-proline + 16 L-threonine + L-tryptophan + 10 L-tyrosine + 39 L-leucine + 30 L-lysine + 7 L-phenylalanine + 17 L-valine  (cytoplasm)

9933. r_YDL215C_subunit_degradation
   1419 H2O + 1419 ATP + YDL215C_subunit → 1419 H+ + 1419 phosphate + 66 L-glutamate + 15 L-methionine + 47 L-alanine + 39 L-glutamine + 1419 ADP + 78 L-aspartate + 57 L-glycine + 38 L-arginine + 83 L-asparagine + 89 L-serine + 10 L-cysteine + 23 L-histidine + 86 L-isoleucine + 39 L-proline + 49 L-threonine + 7 L-tryptophan + 43 L-tyrosine + 117 L-leucine + 80 L-lysine + 66 L-phenylalanine + 61 L-valine  (cytoplasm)

9934. r_YDL236W_subunit_degradation
   405 H2O + 405 ATP + YDL236W_subunit → 405 H+ + 405 phosphate + 15 L-glutamate + 7 L-methionine + 16 L-alanine + 12 L-glutamine + 405 ADP + 21 L-aspartate + 28 L-glycine + 10 L-arginine + 15 L-asparagine + 23 L-serine + 5 L-cysteine + 3 L-histidine + 17 L-isoleucine + 11 L-proline + 19 L-threonine + 2 L-tryptophan + 13 L-tyrosine + 36 L-leucine + 24 L-lysine + 18 L-phenylalanine + 18 L-valine  (cytoplasm)

9935. r_YDR009W_subunit_degradation
   676 H2O + 676 ATP + YDR009W_subunit → 676 H+ + 676 phosphate + 30 L-glutamate + 11 L-methionine + 45 L-alanine + 16 L-glutamine + 676 ADP + 29 L-aspartate + 28 L-glycine + 25 L-arginine + 30 L-asparagine + 38 L-serine + 12 L-cysteine + 13 L-histidine + 26 L-isoleucine + 23 L-proline + 32 L-threonine + 3 L-tryptophan + 20 L-tyrosine + 45 L-leucine + 31 L-lysine + 30 L-phenylalanine + 34 L-valine  (cytoplasm)

9936. r_YDR019C_subunit_degradation
   520 H2O + 520 ATP + YDR019C_subunit → 520 H+ + 520 phosphate + 22 L-glutamate + 9 L-methionine + 27 L-alanine + 16 L-glutamine + 520 ADP + 20 L-aspartate + 33 L-glycine + 14 L-arginine + 20 L-asparagine + 24 L-serine + 3 L-cysteine + 11 L-histidine + 20 L-isoleucine + 18 L-proline + 23 L-threonine + 4 L-tryptophan + 15 L-tyrosine + 43 L-leucine + 34 L-lysine + 17 L-phenylalanine + 28 L-valine  (cytoplasm)

9937. r_YDR035W_subunit_degradation
   481 H2O + 481 ATP + YDR035W_subunit → 481 H+ + 481 phosphate + 25 L-glutamate + 9 L-methionine + 23 L-alanine + 12 L-glutamine + 481 ADP + 28 L-aspartate + 33 L-glycine + 20 L-arginine + 19 L-asparagine + 22 L-serine + 8 L-cysteine + 7 L-histidine + 29 L-isoleucine + 14 L-proline + 17 L-threonine + 3 L-tryptophan + 7 L-tyrosine + 35 L-leucine + 33 L-lysine + 12 L-phenylalanine + 15 L-valine  (cytoplasm)

9938. r_YDR036C_subunit_degradation
   650 H2O + 650 ATP + YDR036C_subunit → 650 H+ + 650 phosphate + 31 L-glutamate + 16 L-methionine + 34 L-alanine + 20 L-glutamine + 650 ADP + 21 L-aspartate + 22 L-glycine + 21 L-arginine + 33 L-asparagine + 40 L-serine + 8 L-cysteine + 6 L-histidine + 27 L-isoleucine + 24 L-proline + 41 L-threonine + 4 L-tryptophan + 17 L-tyrosine + 46 L-leucine + 36 L-lysine + 26 L-phenylalanine + 28 L-valine  (cytoplasm)

9939. r_YDR058C_subunit_degradation
   423 H2O + 423 ATP + YDR058C_subunit → 423 H+ + 423 phosphate + 13 L-glutamate + 9 L-methionine + 10 L-alanine + 7 L-glutamine + 423 ADP + 24 L-aspartate + 16 L-glycine + 10 L-arginine + 24 L-asparagine + 24 L-serine + 8 L-cysteine + 7 L-histidine + 25 L-isoleucine + 13 L-proline + 18 L-threonine + 6 L-tryptophan + 15 L-tyrosine + 29 L-leucine + 32 L-lysine + 16 L-phenylalanine + 21 L-valine  (cytoplasm)

9940. r_YDR098C_subunit_degradation
   325 H2O + 325 ATP + YDR098C_subunit → 325 H+ + 325 phosphate + 31 L-glutamate + 5 L-methionine + 13 L-alanine + 12 L-glutamine + 325 ADP + 16 L-aspartate + 12 L-glycine + 6 L-arginine + 15 L-asparagine + 23 L-serine + 3 L-cysteine + 6 L-histidine + 17 L-isoleucine + 11 L-proline + 11 L-threonine + 2 L-tryptophan + 5 L-tyrosine + 22 L-leucine + 13 L-lysine + 15 L-phenylalanine + 13 L-valine  (cytoplasm)

9941. r_YDR105C_SP_degradation
   27 H2O + 27 ATP + YDR105C_sp → 27 H+ + 27 phosphate + 2 L-methionine + 3 L-alanine + 27 ADP + 3 L-glycine + 4 L-serine + L-cysteine + L-isoleucine + L-proline + L-leucine + 2 L-phenylalanine + 3 L-valine  (cytoplasm)

9942. r_YDR148C_subunit_degradation
   601 H2O + 601 ATP + YDR148C_subunit → 601 H+ + 601 phosphate + 42 L-glutamate + 14 L-methionine + 43 L-alanine + 10 L-glutamine + 601 ADP + 18 L-aspartate + 27 L-glycine + 22 L-arginine + 18 L-asparagine + 39 L-serine + L-cysteine + 4 L-histidine + 22 L-isoleucine + 26 L-proline + 39 L-threonine + L-tryptophan + 8 L-tyrosine + 35 L-leucine + 43 L-lysine + 15 L-phenylalanine + 37 L-valine  (cytoplasm)

9943. r_YDR173C_subunit_degradation
   461 H2O + 461 ATP + YDR173C_subunit → 461 H+ + 461 phosphate + 28 L-glutamate + 10 L-methionine + 15 L-alanine + 9 L-glutamine + 461 ADP + 43 L-aspartate + 21 L-glycine + 16 L-arginine + 16 L-asparagine + 32 L-serine + 2 L-cysteine + 5 L-histidine + 19 L-isoleucine + 11 L-proline + 16 L-threonine + 2 L-tryptophan + 14 L-tyrosine + 41 L-leucine + 28 L-lysine + 14 L-phenylalanine + 14 L-valine  (cytoplasm)

9944. r_YDR178W_subunit_degradation
   235 H2O + 235 ATP + YDR178W_subunit → 235 H+ + 235 phosphate + 9 L-glutamate + 11 L-methionine + 12 L-alanine + 3 L-glutamine + 235 ADP + 6 L-aspartate + 13 L-glycine + 6 L-arginine + 5 L-asparagine + 16 L-serine + 2 L-cysteine + 3 L-histidine + 7 L-isoleucine + 11 L-proline + 13 L-threonine + 3 L-tryptophan + 10 L-tyrosine + 17 L-leucine + 13 L-lysine + 9 L-phenylalanine + 13 L-valine  (cytoplasm)

9945. r_YDR191W_subunit_degradation
   481 H2O + 481 ATP + YDR191W_subunit → 481 H+ + 481 phosphate + 17 L-glutamate + 10 L-methionine + 14 L-alanine + 12 L-glutamine + 481 ADP + 22 L-aspartate + 21 L-glycine + 24 L-arginine + 22 L-asparagine + 29 L-serine + 10 L-cysteine + 10 L-histidine + 20 L-isoleucine + 23 L-proline + 16 L-threonine + 10 L-tyrosine + 40 L-leucine + 29 L-lysine + 16 L-phenylalanine + 26 L-valine  (cytoplasm)

9946. r_YDR204W_subunit_degradation
   435 H2O + 435 ATP + YDR204W_subunit → 435 H+ + 435 phosphate + 24 L-glutamate + 12 L-methionine + 29 L-alanine + 8 L-glutamine + 435 ADP + 12 L-aspartate + 16 L-glycine + 28 L-arginine + 15 L-asparagine + 11 L-serine + 3 L-cysteine + 9 L-histidine + 22 L-isoleucine + 20 L-proline + 19 L-threonine + 4 L-tryptophan + 15 L-tyrosine + 43 L-leucine + 24 L-lysine + 9 L-phenylalanine + 13 L-valine  (cytoplasm)

9947. r_YDR208W_subunit_degradation
   1012 H2O + 1012 ATP + YDR208W_subunit → 1012 H+ + 1012 phosphate + 34 L-glutamate + 17 L-methionine + 30 L-alanine + 27 L-glutamine + 1012 ADP + 53 L-aspartate + 25 L-glycine + 46 L-arginine + 58 L-asparagine + 84 L-serine + 4 L-cysteine + 35 L-histidine + 48 L-isoleucine + 44 L-proline + 56 L-threonine + 3 L-tryptophan + 31 L-tyrosine + 66 L-leucine + 61 L-lysine + 28 L-phenylalanine + 30 L-valine  (cytoplasm)

9948. r_YDR231C_subunit_degradation
   266 H2O + 266 ATP + YDR231C_subunit → 266 H+ + 266 phosphate + 11 L-glutamate + 7 L-methionine + 14 L-alanine + 21 L-glutamine + 266 ADP + 10 L-aspartate + 9 L-glycine + 8 L-arginine + 8 L-asparagine + 22 L-serine + 2 L-cysteine + 3 L-histidine + 9 L-isoleucine + 10 L-proline + 8 L-threonine + 10 L-tryptophan + 3 L-tyrosine + 17 L-leucine + 21 L-lysine + 9 L-phenylalanine + 4 L-valine  (cytoplasm)

9949. r_YDR232W_subunit_degradation
   712 H2O + 712 ATP + YDR232W_subunit → 712 H+ + 712 phosphate + 25 L-glutamate + 10 L-methionine + 63 L-alanine + 18 L-glutamine + 712 ADP + 31 L-aspartate + 40 L-glycine + 22 L-arginine + 28 L-asparagine + 42 L-serine + 6 L-cysteine + 22 L-histidine + 32 L-isoleucine + 21 L-proline + 33 L-threonine + 4 L-tryptophan + 15 L-tyrosine + 49 L-leucine + 33 L-lysine + 20 L-phenylalanine + 35 L-valine  (cytoplasm)

9950. r_YDR234W_subunit_degradation
   900 H2O + 900 ATP + YDR234W_subunit → 900 H+ + 900 phosphate + 41 L-glutamate + 10 L-methionine + 60 L-alanine + 25 L-glutamine + 900 ADP + 33 L-aspartate + 58 L-glycine + 20 L-arginine + 39 L-asparagine + 50 L-serine + 9 L-cysteine + 16 L-histidine + 46 L-isoleucine + 34 L-proline + 39 L-threonine + 11 L-tryptophan + 17 L-tyrosine + 62 L-leucine + 53 L-lysine + 19 L-phenylalanine + 52 L-valine  (cytoplasm)

9951. r_YDR236C_subunit_degradation
   283 H2O + 283 ATP + YDR236C_subunit → 283 H+ + 283 phosphate + 9 L-glutamate + 5 L-methionine + 10 L-alanine + 8 L-glutamine + 283 ADP + 16 L-aspartate + 16 L-glycine + 9 L-arginine + 14 L-asparagine + 6 L-serine + 2 L-cysteine + 4 L-histidine + 17 L-isoleucine + 14 L-proline + 17 L-threonine + L-tryptophan + 10 L-tyrosine + 22 L-leucine + 9 L-lysine + 13 L-phenylalanine + 17 L-valine  (cytoplasm)

9952. r_YDR256C_subunit_degradation
   669 H2O + 669 ATP + YDR256C_subunit → 669 H+ + 669 phosphate + 23 L-glutamate + 9 L-methionine + 35 L-alanine + 33 L-glutamine + 669 ADP + 31 L-aspartate + 34 L-glycine + 26 L-arginine + 37 L-asparagine + 29 L-serine + 5 L-cysteine + 17 L-histidine + 27 L-isoleucine + 33 L-proline + 30 L-threonine + 8 L-tryptophan + 23 L-tyrosine + 27 L-leucine + 27 L-lysine + 30 L-phenylalanine + 32 L-valine  (cytoplasm)

9953. r_YDR261C_SP_degradation
   28 H2O + 28 ATP + YDR261C_sp → 28 H+ + 28 phosphate + L-methionine + L-alanine + L-glutamine + 28 ADP + L-glycine + 3 L-serine + L-cysteine + L-proline + L-threonine + 4 L-leucine + 2 L-lysine + 5 L-phenylalanine + L-valine  (cytoplasm)

9954. r_YDR268W_subunit_degradation
   492 H2O + 492 ATP + YDR268W_subunit → 492 H+ + 492 phosphate + 22 L-glutamate + 11 L-methionine + 23 L-alanine + 15 L-glutamine + 492 ADP + 22 L-aspartate + 17 L-glycine + 17 L-arginine + 18 L-asparagine + 33 L-serine + 2 L-cysteine + 12 L-histidine + 23 L-isoleucine + 17 L-proline + 17 L-threonine + 4 L-tryptophan + 12 L-tyrosine + 35 L-leucine + 35 L-lysine + 16 L-phenylalanine + 29 L-valine  (cytoplasm)

9955. r_YDR284C_SP_degradation
   27 H2O + 27 ATP + YDR284C_sp → 27 H+ + 27 phosphate + L-glutamate + L-methionine + L-alanine + 27 ADP + L-aspartate + L-glycine + 2 L-arginine + 2 L-asparagine + L-serine + 2 L-isoleucine + L-proline + L-threonine + L-tryptophan + L-leucine + 2 L-lysine + 2 L-phenylalanine + L-valine  (cytoplasm)

9956. r_YDR298C_subunit_degradation
   275 H2O + 275 ATP + YDR298C_subunit → 275 H+ + 275 phosphate + 11 L-glutamate + 2 L-methionine + 21 L-alanine + 5 L-glutamine + 275 ADP + 10 L-aspartate + 13 L-glycine + 7 L-arginine + 13 L-asparagine + 20 L-serine + L-cysteine + 3 L-histidine + 10 L-isoleucine + 8 L-proline + 9 L-threonine + 3 L-tyrosine + 28 L-leucine + 23 L-lysine + 8 L-phenylalanine + 18 L-valine  (cytoplasm)

9957. r_YDR315C_subunit_degradation
   365 H2O + 365 ATP + YDR315C_subunit → 365 H+ + 365 phosphate + 10 L-glutamate + 6 L-methionine + 7 L-alanine + 7 L-glutamine + 365 ADP + 20 L-aspartate + 8 L-glycine + 8 L-arginine + 27 L-asparagine + 15 L-serine + 9 L-cysteine + 9 L-histidine + 27 L-isoleucine + 10 L-proline + 18 L-threonine + 7 L-tryptophan + 15 L-tyrosine + 35 L-leucine + 24 L-lysine + 8 L-phenylalanine + 12 L-valine  (cytoplasm)

9958. r_YDR322C_A_subunit_degradation
   124 H2O + 124 ATP + YDR322C_A_subunit → 124 H+ + 124 phosphate + 11 L-glutamate + 3 L-methionine + 9 L-alanine + 2 L-glutamine + 124 ADP + 4 L-aspartate + 3 L-glycine + 3 L-arginine + 7 L-asparagine + 5 L-serine + L-cysteine + L-histidine + 3 L-isoleucine + 4 L-proline + 3 L-threonine + 3 L-tyrosine + 11 L-leucine + 11 L-lysine + 5 L-phenylalanine + 8 L-valine  (cytoplasm)

9959. r_YDR352W_SP_degradation
   27 H2O + 27 ATP + YDR352W_sp → 27 H+ + 27 phosphate + L-methionine + 27 ADP + 2 L-glycine + 2 L-asparagine + 5 L-serine + 2 L-cysteine + L-isoleucine + L-proline + L-threonine + L-tryptophan + 2 L-leucine + 2 L-phenylalanine + L-valine  (cytoplasm)

9960. r_YDR354W_subunit_degradation
   494 H2O + 494 ATP + YDR354W_subunit → 494 H+ + 494 phosphate + 22 L-glutamate + 7 L-methionine + 25 L-alanine + 7 L-glutamine + 494 ADP + 19 L-aspartate + 29 L-glycine + 6 L-arginine + 14 L-asparagine + 38 L-serine + 5 L-cysteine + 17 L-histidine + 22 L-isoleucine + 19 L-proline + 21 L-threonine + 4 L-tryptophan + 11 L-tyrosine + 49 L-leucine + 28 L-lysine + 13 L-phenylalanine + 25 L-valine  (cytoplasm)

9961. r_YDR367W_SP_degradation
   27 H2O + 27 ATP + YDR367W_sp → 27 H+ + 27 phosphate + 2 L-methionine + L-alanine + 27 ADP + L-glycine + L-arginine + 3 L-serine + 2 L-proline + L-threonine + L-tyrosine + 6 L-leucine + L-lysine + 2 L-phenylalanine  (cytoplasm)

9962. r_YDR371W_SP_degradation
   44 H2O + 44 ATP + YDR371W_sp → 44 H+ + 44 phosphate + L-glutamate + 2 L-methionine + L-alanine + L-glutamine + 44 ADP + L-glycine + L-arginine + 5 L-serine + L-cysteine + 3 L-histidine + 6 L-isoleucine + L-threonine + L-tyrosine + 6 L-leucine + L-lysine + L-phenylalanine + 2 L-valine  (cytoplasm)

9963. r_YDR376W_subunit_degradation
   640 H2O + 640 ATP + YDR376W_subunit → 640 H+ + 640 phosphate + 32 L-glutamate + 7 L-methionine + 18 L-alanine + 11 L-glutamine + 640 ADP + 30 L-aspartate + 34 L-glycine + 26 L-arginine + 30 L-asparagine + 41 L-serine + 5 L-cysteine + 10 L-histidine + 35 L-isoleucine + 22 L-proline + 23 L-threonine + 10 L-tryptophan + 14 L-tyrosine + 45 L-leucine + 45 L-lysine + 27 L-phenylalanine + 29 L-valine  (cytoplasm)

9964. r_YDR377W_subunit_degradation
   131 H2O + 131 ATP + YDR377W_subunit → 131 H+ + 131 phosphate + 3 L-glutamate + 3 L-methionine + 13 L-alanine + L-glutamine + 131 ADP + 2 L-aspartate + 7 L-glycine + 5 L-arginine + 5 L-asparagine + 7 L-serine + 6 L-histidine + 7 L-isoleucine + 7 L-proline + 2 L-threonine + L-tryptophan + 6 L-tyrosine + 6 L-leucine + 10 L-lysine + 6 L-phenylalanine + 5 L-valine  (cytoplasm)

9965. r_YDR408C_subunit_degradation
   278 H2O + 278 ATP + YDR408C_subunit → 278 H+ + 278 phosphate + 17 L-glutamate + 4 L-methionine + 21 L-alanine + 12 L-glutamine + 278 ADP + 10 L-aspartate + 13 L-glycine + 6 L-arginine + 6 L-asparagine + 12 L-serine + 5 L-cysteine + 7 L-histidine + 17 L-isoleucine + 9 L-proline + 9 L-threonine + 2 L-tryptophan + 6 L-tyrosine + 23 L-leucine + 17 L-lysine + 3 L-phenylalanine + 16 L-valine  (cytoplasm)

9966. r_YDR437W_SP_degradation
   27 H2O + 27 ATP + YDR437W_sp → 27 H+ + 27 phosphate + L-glutamate + 2 L-methionine + L-glutamine + 27 ADP + 2 L-serine + 2 L-isoleucine + 3 L-threonine + L-tryptophan + 4 L-tyrosine + 2 L-leucine + L-lysine + L-phenylalanine + L-valine  (cytoplasm)

9967. r_YDR440W_subunit_degradation
   756 H2O + 756 ATP + YDR440W_subunit → 756 H+ + 756 phosphate + 32 L-glutamate + 11 L-methionine + 20 L-alanine + 22 L-glutamine + 756 ADP + 36 L-aspartate + 28 L-glycine + 29 L-arginine + 41 L-asparagine + 58 L-serine + 10 L-cysteine + 10 L-histidine + 38 L-isoleucine + 27 L-proline + 33 L-threonine + 2 L-tryptophan + 25 L-tyrosine + 53 L-leucine + 56 L-lysine + 22 L-phenylalanine + 30 L-valine  (cytoplasm)

9968. r_YDR452W_SP_degradation
   27 H2O + 27 ATP + YDR452W_sp → 27 H+ + 27 phosphate + L-glutamate + 2 L-methionine + 27 ADP + L-glycine + 2 L-arginine + L-asparagine + 4 L-serine + L-proline + 4 L-lysine + 5 L-valine  (cytoplasm)

9969. r_YDR454C_subunit_degradation
   243 H2O + 243 ATP + YDR454C_subunit → 243 H+ + 243 phosphate + 15 L-glutamate + 4 L-methionine + 15 L-alanine + 4 L-glutamine + 243 ADP + 11 L-aspartate + 13 L-glycine + 7 L-arginine + 8 L-asparagine + 19 L-serine + L-cysteine + L-histidine + 11 L-isoleucine + 7 L-proline + 10 L-threonine + L-tryptophan + 6 L-tyrosine + 12 L-leucine + 19 L-lysine + 11 L-phenylalanine + 13 L-valine  (cytoplasm)

9970. r_YDR456W_SP_degradation
   27 H2O + 27 ATP + YDR456W_sp → 27 H+ + 27 phosphate + L-methionine + 3 L-alanine + 27 ADP + L-arginine + L-asparagine + L-serine + L-isoleucine + 2 L-threonine + 5 L-leucine + 3 L-lysine + L-phenylalanine + 2 L-valine  (cytoplasm)

9971. r_YDR483W_SP_degradation
   27 H2O + 27 ATP + YDR483W_sp → 27 H+ + 27 phosphate + L-methionine + 3 L-alanine + 27 ADP + L-glycine + 2 L-arginine + L-serine + 2 L-isoleucine + L-threonine + 4 L-leucine + L-lysine + 2 L-phenylalanine + 3 L-valine  (cytoplasm)

9972. r_YDR487C_subunit_degradation
   270 H2O + 270 ATP + YDR487C_subunit → 270 H+ + 270 phosphate + 11 L-glutamate + 9 L-methionine + 19 L-alanine + 8 L-glutamine + 270 ADP + 17 L-aspartate + 17 L-glycine + 10 L-arginine + 7 L-asparagine + 13 L-serine + 6 L-cysteine + 7 L-histidine + 12 L-isoleucine + 8 L-proline + 14 L-threonine + 3 L-tyrosine + 18 L-leucine + 11 L-lysine + 7 L-phenylalanine + 12 L-valine  (cytoplasm)